Transport in Homo sapiens (part 52 of 100)
Subsystem of ecModel (SysBioChalmers/EnzymeConstrained_humanModels), a genome-scale metabolic model of Homo sapiens. It holds 21240 reactions and 2308 genes.
The model file names no subsystems; reactions are grouped by the subsystem or pathway that their identifiers have in BiGG, VMH, KEGG or MetaCyc, so a group may be only a fragment of its pathway.

- pmet_HMR_6555 [cytosol] + 1.73611 prot_O00459 [extracellular] => ADP [cytosol] + phosphatidylinositol-3,4,5-trisphosphate [cytosol]. (No2), encoded by PIK3R2.
- pmet_HMR_6555 [cytosol] + 1.73611 prot_P48736 [extracellular] => ADP [cytosol] + phosphatidylinositol-3,4,5-trisphosphate [cytosol]. (No3), encoded by PIK3CG.
- pmet_HMR_6555 [cytosol] + 1.73611 prot_Q92569 [extracellular] => ADP [cytosol] + phosphatidylinositol-3,4,5-trisphosphate [cytosol]. (No4), encoded by PIK3R3.
- pmet_HMR_6555 [cytosol] + 1.73611 prot_P42336 [extracellular] => ADP [cytosol] + phosphatidylinositol-3,4,5-trisphosphate [cytosol]. (No5), encoded by PIK3CA.
- pmet_HMR_6555 [cytosol] + 1.73611 prot_Q9UBK5 [extracellular] => ADP [cytosol] + phosphatidylinositol-3,4,5-trisphosphate [cytosol]. (No6), encoded by HCST.
- 1.73611 prot_Q8WYR1 [extracellular] + pmet_HMR_6555 [cytosol] => ADP [cytosol] + phosphatidylinositol-3,4,5-trisphosphate [cytosol]. (No7), encoded by PIK3R5.
- pmet_HMR_6555 [cytosol] + 1.73611 prot_P27986 [extracellular] => ADP [cytosol] + phosphatidylinositol-3,4,5-trisphosphate [cytosol]. (No8), encoded by PIK3R1.
- pmet_HMR_6555 [cytosol] + 7.78089e-07 prot_O00329 [extracellular] => ADP [cytosol] + phosphatidylinositol-3,4,5-trisphosphate [cytosol]. (No9), encoded by PIK3CD.
- 2.86074e-07 prot_Q9Y216 [extracellular] + pmet_HMR_6557 [cytosol] => 1-phosphatidyl-1D-myo-inositol-3,4-bisphosphate [cytosol] + Pi [cytosol]. (No1), encoded by MTMR7.
- 1.54321e-05 prot_Q9NRX4 [extracellular] + pmet_HMR_6557 [cytosol] => 1-phosphatidyl-1D-myo-inositol-3,4-bisphosphate [cytosol] + Pi [cytosol]. (No2), encoded by PHPT1.
- 2.86074e-07 prot_Q13613 [extracellular] + pmet_HMR_6557 [cytosol] => 1-phosphatidyl-1D-myo-inositol-3,4-bisphosphate [cytosol] + Pi [cytosol]. (No3), encoded by MTMR1.
- 2.86074e-07 prot_Q13614 [extracellular] + pmet_HMR_6557 [cytosol] => 1-phosphatidyl-1D-myo-inositol-3,4-bisphosphate [cytosol] + Pi [cytosol]. (No4), encoded by MTMR2.
- 2.86074e-07 prot_Q63HR2 [extracellular] + pmet_HMR_6557 [cytosol] => 1-phosphatidyl-1D-myo-inositol-3,4-bisphosphate [cytosol] + Pi [cytosol]. (No5), encoded by TNS2.
- 2.86074e-07 prot_Q86UY8 [extracellular] + pmet_HMR_6557 [cytosol] => 1-phosphatidyl-1D-myo-inositol-3,4-bisphosphate [cytosol] + Pi [cytosol]. (No6), encoded by NT5DC3.
- 2.86074e-07 prot_Q92562 [extracellular] + pmet_HMR_6557 [cytosol] => 1-phosphatidyl-1D-myo-inositol-3,4-bisphosphate [cytosol] + Pi [cytosol]. (No7), encoded by FIG4.
- 2.86074e-07 prot_Q8TCD5 [extracellular] + pmet_HMR_6557 [cytosol] => 1-phosphatidyl-1D-myo-inositol-3,4-bisphosphate [cytosol] + Pi [cytosol]. (No8), encoded by NT5C.
- 2.86074e-07 prot_Q9BX95 [extracellular] + pmet_HMR_6557 [cytosol] => 1-phosphatidyl-1D-myo-inositol-3,4-bisphosphate [cytosol] + Pi [cytosol]. (No9), encoded by SGPP1.
- 2.86074e-07 prot_Q05D32 [extracellular] + pmet_HMR_6557 [cytosol] => 1-phosphatidyl-1D-myo-inositol-3,4-bisphosphate [cytosol] + Pi [cytosol]. (No10), encoded by CTDSPL2.
- 2.86074e-07 prot_Q9Y217 [extracellular] + pmet_HMR_6557 [cytosol] => 1-phosphatidyl-1D-myo-inositol-3,4-bisphosphate [cytosol] + Pi [cytosol]. (No11), encoded by MTMR6.
- 2.86074e-07 prot_O75319 [extracellular] + pmet_HMR_6557 [cytosol] => 1-phosphatidyl-1D-myo-inositol-3,4-bisphosphate [cytosol] + Pi [cytosol]. (No12), encoded by DUSP11.
- 2.86074e-07 prot_A2A3K4 [extracellular] + pmet_HMR_6557 [cytosol] => 1-phosphatidyl-1D-myo-inositol-3,4-bisphosphate [cytosol] + Pi [cytosol]. (No13), encoded by PTPDC1.
- 2.86074e-07 prot_Q8NBV4 [extracellular] + pmet_HMR_6557 [cytosol] => 1-phosphatidyl-1D-myo-inositol-3,4-bisphosphate [cytosol] + Pi [cytosol]. (No14), encoded by PLPP7.
- 2.86074e-07 prot_Q8IWX5 [extracellular] + pmet_HMR_6557 [cytosol] => 1-phosphatidyl-1D-myo-inositol-3,4-bisphosphate [cytosol] + Pi [cytosol]. (No15), encoded by SGPP2.
- 2.86074e-07 prot_Q8NCE2 [extracellular] + pmet_HMR_6557 [cytosol] => 1-phosphatidyl-1D-myo-inositol-3,4-bisphosphate [cytosol] + Pi [cytosol]. (No16), encoded by MTMR14.
- 2.86074e-07 prot_O15357 [extracellular] + pmet_HMR_6557 [cytosol] => 1-phosphatidyl-1D-myo-inositol-3,4-bisphosphate [cytosol] + Pi [cytosol]. (No17), encoded by INPPL1.
- 0.000198413 prot_Q10713 [extracellular] + pmet_HMR_6557 [cytosol] => 1-phosphatidyl-1D-myo-inositol-3,4-bisphosphate [cytosol] + Pi [cytosol]. (No18), encoded by PMPCA.
- 1.71204e-05 prot_Q9Y2H2 [extracellular] + pmet_HMR_6557 [cytosol] => 1-phosphatidyl-1D-myo-inositol-3,4-bisphosphate [cytosol] + Pi [cytosol]. (No19), encoded by INPP5F.
- 2.86074e-07 prot_Q9NPB1 [extracellular] + pmet_HMR_6557 [cytosol] => 1-phosphatidyl-1D-myo-inositol-3,4-bisphosphate [cytosol] + Pi [cytosol]. (No20), encoded by NT5M.
- 2.86074e-07 prot_Q8IY26 [extracellular] + pmet_HMR_6557 [cytosol] => 1-phosphatidyl-1D-myo-inositol-3,4-bisphosphate [cytosol] + Pi [cytosol]. (No21), encoded by PLPP6.
- 2.86074e-07 prot_Q9NTJ5 [extracellular] + pmet_HMR_6557 [cytosol] => 1-phosphatidyl-1D-myo-inositol-3,4-bisphosphate [cytosol] + Pi [cytosol]. (No22), encoded by SACM1L.
- 2.86074e-07 prot_Q86V88 [extracellular] + pmet_HMR_6557 [cytosol] => 1-phosphatidyl-1D-myo-inositol-3,4-bisphosphate [cytosol] + Pi [cytosol]. (No23), encoded by MDP1.
- 3.20513e-07 prot_Q15147 [extracellular] + pmet_HMR_6559 [cytosol] => 1,2-diacylglycerol-LD-TAG pool [cytosol] + D-myo-inositol-1,4,5-trisphosphate [cytosol]. (No1), encoded by PLCB4.
- 3.20513e-07 prot_Q4KWH8 [extracellular] + pmet_HMR_6559 [cytosol] => 1,2-diacylglycerol-LD-TAG pool [cytosol] + D-myo-inositol-1,4,5-trisphosphate [cytosol]. (No2), encoded by PLCH1.
- 3.20513e-07 prot_Q9BRC7 [extracellular] + pmet_HMR_6559 [cytosol] => 1,2-diacylglycerol-LD-TAG pool [cytosol] + D-myo-inositol-1,4,5-trisphosphate [cytosol]. (No3), encoded by PLCD4.
- 3.20513e-07 prot_Q15111 [extracellular] + pmet_HMR_6559 [cytosol] => 1,2-diacylglycerol-LD-TAG pool [cytosol] + D-myo-inositol-1,4,5-trisphosphate [cytosol]. (No4), encoded by PLCL1.
- 3.20513e-07 prot_P19174 [extracellular] + pmet_HMR_6559 [cytosol] => 1,2-diacylglycerol-LD-TAG pool [cytosol] + D-myo-inositol-1,4,5-trisphosphate [cytosol]. (No5), encoded by PLCG1.
- 3.20513e-07 prot_Q00722 [extracellular] + pmet_HMR_6559 [cytosol] => 1,2-diacylglycerol-LD-TAG pool [cytosol] + D-myo-inositol-1,4,5-trisphosphate [cytosol]. (No6), encoded by PLCB2.
- 3.20513e-07 prot_Q9P212 [extracellular] + pmet_HMR_6559 [cytosol] => 1,2-diacylglycerol-LD-TAG pool [cytosol] + D-myo-inositol-1,4,5-trisphosphate [cytosol]. (No7), encoded by PLCE1.
- 3.20513e-07 prot_O75038 [extracellular] + pmet_HMR_6559 [cytosol] => 1,2-diacylglycerol-LD-TAG pool [cytosol] + D-myo-inositol-1,4,5-trisphosphate [cytosol]. (No8), encoded by PLCH2.
- 3.20513e-07 prot_Q01970 [extracellular] + pmet_HMR_6559 [cytosol] => 1,2-diacylglycerol-LD-TAG pool [cytosol] + D-myo-inositol-1,4,5-trisphosphate [cytosol]. (No9), encoded by PLCB3.
- 3.20513e-07 prot_Q9UPR0 [extracellular] + pmet_HMR_6559 [cytosol] => 1,2-diacylglycerol-LD-TAG pool [cytosol] + D-myo-inositol-1,4,5-trisphosphate [cytosol]. (No10), encoded by PLCL2.
- 3.20513e-07 prot_Q8N3E9 [extracellular] + pmet_HMR_6559 [cytosol] => 1,2-diacylglycerol-LD-TAG pool [cytosol] + D-myo-inositol-1,4,5-trisphosphate [cytosol]. (No11), encoded by PLCD3.
- 3.20513e-07 prot_Q9NQ66 [extracellular] + pmet_HMR_6559 [cytosol] => 1,2-diacylglycerol-LD-TAG pool [cytosol] + D-myo-inositol-1,4,5-trisphosphate [cytosol]. (No12), encoded by ENSG00000182621.
- 3.20513e-07 prot_P51178 [extracellular] + pmet_HMR_6559 [cytosol] => 1,2-diacylglycerol-LD-TAG pool [cytosol] + D-myo-inositol-1,4,5-trisphosphate [cytosol]. (No13), encoded by PLCD1.
- 3.20513e-07 prot_P16885 [extracellular] + pmet_HMR_6559 [cytosol] => 1,2-diacylglycerol-LD-TAG pool [cytosol] + D-myo-inositol-1,4,5-trisphosphate [cytosol]. (No14), encoded by ENSG00000197943.
- pmet_HMR_6560 [cytosol] + 9.6848e-07 prot_Q14642 [extracellular] => 1D-myo-inositol-1,4-bisphosphate [cytosol] + Pi [cytosol]. (No1), encoded by INPP5A.
- pmet_HMR_6560 [cytosol] + 9.6848e-07 prot_Q9BT40 [extracellular] => 1D-myo-inositol-1,4-bisphosphate [cytosol] + Pi [cytosol]. (No2), encoded by INPP5K.
- pmet_HMR_6560 [cytosol] + 9.6848e-07 prot_Q15735 [extracellular] => 1D-myo-inositol-1,4-bisphosphate [cytosol] + Pi [cytosol]. (No3), encoded by INPP5J.
- 1.71204e-05 prot_Q9NX62 [extracellular] + pmet_HMR_6562 [cytosol] => inositol [cytosol] + Pi [cytosol]. (No1), encoded by BPNT2.
- 1.71204e-05 prot_P29218 [extracellular] + pmet_HMR_6562 [cytosol] => inositol [cytosol] + Pi [cytosol]. (No2), encoded by IMPA1.
- 1.71204e-05 prot_O14732 [extracellular] + pmet_HMR_6562 [cytosol] => inositol [cytosol] + Pi [cytosol]. (No3), encoded by IMPA2.
- pmet_HMR_6563 [cytosol] + 0.000252525 prot_Q96DU7 [extracellular] => 1D-myo-inositol-1,3,4,5-tetrakisphosphate [cytosol] + ADP [cytosol]. (No1), encoded by ITPKC.
- pmet_HMR_6563 [cytosol] + 0.000252525 prot_P23677 [extracellular] => 1D-myo-inositol-1,3,4,5-tetrakisphosphate [cytosol] + ADP [cytosol]. (No2), encoded by ITPKA.
- pmet_HMR_6563 [cytosol] + 0.000252525 prot_P27987 [extracellular] => 1D-myo-inositol-1,3,4,5-tetrakisphosphate [cytosol] + ADP [cytosol]. (No3), encoded by ITPKB.
- 9.6848e-07 prot_Q14642 [extracellular] + pmet_HMR_6565 [cytosol] => 1D-myo-inositol-1,3,4-trisphosphate [cytosol] + Pi [cytosol]. (No1), encoded by INPP5A.
- 9.6848e-07 prot_Q9BT40 [extracellular] + pmet_HMR_6565 [cytosol] => 1D-myo-inositol-1,3,4-trisphosphate [cytosol] + Pi [cytosol]. (No2), encoded by INPP5K.
- pmet_HMR_6565 [cytosol] + 2.86074e-07 prot_Q92835 [extracellular] => 1D-myo-inositol-1,3,4-trisphosphate [cytosol] + Pi [cytosol]. (No3), encoded by INPP5D.
- 9.6848e-07 prot_Q15735 [extracellular] + pmet_HMR_6565 [cytosol] => 1D-myo-inositol-1,3,4-trisphosphate [cytosol] + Pi [cytosol]. (No4), encoded by INPP5J.
- 2.86074e-07 prot_Q96PE3 [extracellular] + pmet_HMR_6570 [cytosol] => 1D-myo-inositol-3-phosphate [cytosol] + Pi [cytosol]. (No1), encoded by INPP4A.
- 2.86074e-07 prot_O15327 [extracellular] + pmet_HMR_6570 [cytosol] => 1D-myo-inositol-3-phosphate [cytosol] + Pi [cytosol]. (No2), encoded by INPP4B.
- 1.71204e-05 prot_Q9NX62 [extracellular] + pmet_HMR_6571 [cytosol] => inositol [cytosol] + Pi [cytosol]. (No1), encoded by BPNT2.
- 1.71204e-05 prot_P29218 [extracellular] + pmet_HMR_6571 [cytosol] => inositol [cytosol] + Pi [cytosol]. (No2), encoded by IMPA1.
- 1.71204e-05 prot_O14732 [extracellular] + pmet_HMR_6571 [cytosol] => inositol [cytosol] + Pi [cytosol]. (No3), encoded by IMPA2.
- 0.000601055 prot_O14986 [extracellular] + pmet_HMR_6579 [cytosol] => 1-phosphatidyl-1D-myo-inositol-5-phosphate [cytosol] + ADP [cytosol]. (No1), encoded by PIP5K1B.
- 0.000601055 prot_Q99755 [extracellular] + pmet_HMR_6579 [cytosol] => 1-phosphatidyl-1D-myo-inositol-5-phosphate [cytosol] + ADP [cytosol]. (No2), encoded by PIP5K1A.
- 0.000601055 prot_Q5T9C9 [extracellular] + pmet_HMR_6579 [cytosol] => 1-phosphatidyl-1D-myo-inositol-5-phosphate [cytosol] + ADP [cytosol]. (No3), encoded by PIP5KL1.
- 0.000601055 prot_O60331 [extracellular] + pmet_HMR_6579 [cytosol] => 1-phosphatidyl-1D-myo-inositol-5-phosphate [cytosol] + ADP [cytosol]. (No4), encoded by PIP5K1C.
- 0.000601055 prot_O14986 [extracellular] + pmet_HMR_6580 [Golgi apparatus] => 1-phosphatidyl-1D-myo-inositol-5-phosphate [Golgi apparatus] + ADP [Golgi apparatus]. (No1), encoded by PIP5K1B.
- 0.000601055 prot_Q99755 [extracellular] + pmet_HMR_6580 [Golgi apparatus] => 1-phosphatidyl-1D-myo-inositol-5-phosphate [Golgi apparatus] + ADP [Golgi apparatus]. (No2), encoded by PIP5K1A.
- 0.000601055 prot_Q5T9C9 [extracellular] + pmet_HMR_6580 [Golgi apparatus] => 1-phosphatidyl-1D-myo-inositol-5-phosphate [Golgi apparatus] + ADP [Golgi apparatus]. (No3), encoded by PIP5KL1.
- 0.000601055 prot_O60331 [extracellular] + pmet_HMR_6580 [Golgi apparatus] => 1-phosphatidyl-1D-myo-inositol-5-phosphate [Golgi apparatus] + ADP [Golgi apparatus]. (No4), encoded by PIP5K1C.
- 0.000601055 prot_O14986 [extracellular] + pmet_HMR_6581 [endoplasmic reticulum] => 1-phosphatidyl-1D-myo-inositol-5-phosphate [endoplasmic reticulum] + ADP [endoplasmic reticulum]. (No1), encoded by PIP5K1B.
- 0.000601055 prot_Q99755 [extracellular] + pmet_HMR_6581 [endoplasmic reticulum] => 1-phosphatidyl-1D-myo-inositol-5-phosphate [endoplasmic reticulum] + ADP [endoplasmic reticulum]. (No2), encoded by PIP5K1A.
- 0.000601055 prot_Q5T9C9 [extracellular] + pmet_HMR_6581 [endoplasmic reticulum] => 1-phosphatidyl-1D-myo-inositol-5-phosphate [endoplasmic reticulum] + ADP [endoplasmic reticulum]. (No3), encoded by PIP5KL1.
- 0.000601055 prot_O60331 [extracellular] + pmet_HMR_6581 [endoplasmic reticulum] => 1-phosphatidyl-1D-myo-inositol-5-phosphate [endoplasmic reticulum] + ADP [endoplasmic reticulum]. (No4), encoded by PIP5K1C.
- 2.86074e-07 prot_Q9Y216 [extracellular] + pmet_HMR_6591 [cytosol] => 1-phosphatidyl-1D-myo-inositol-5-phosphate [cytosol] + Pi [cytosol]. (No1), encoded by MTMR7.
- 1.54321e-05 prot_Q9NRX4 [extracellular] + pmet_HMR_6591 [cytosol] => 1-phosphatidyl-1D-myo-inositol-5-phosphate [cytosol] + Pi [cytosol]. (No2), encoded by PHPT1.
- 2.86074e-07 prot_Q13613 [extracellular] + pmet_HMR_6591 [cytosol] => 1-phosphatidyl-1D-myo-inositol-5-phosphate [cytosol] + Pi [cytosol]. (No3), encoded by MTMR1.
- 2.86074e-07 prot_Q13614 [extracellular] + pmet_HMR_6591 [cytosol] => 1-phosphatidyl-1D-myo-inositol-5-phosphate [cytosol] + Pi [cytosol]. (No4), encoded by MTMR2.
- 2.86074e-07 prot_Q63HR2 [extracellular] + pmet_HMR_6591 [cytosol] => 1-phosphatidyl-1D-myo-inositol-5-phosphate [cytosol] + Pi [cytosol]. (No5), encoded by TNS2.
- 2.86074e-07 prot_Q86UY8 [extracellular] + pmet_HMR_6591 [cytosol] => 1-phosphatidyl-1D-myo-inositol-5-phosphate [cytosol] + Pi [cytosol]. (No6), encoded by NT5DC3.
- 2.86074e-07 prot_Q92562 [extracellular] + pmet_HMR_6591 [cytosol] => 1-phosphatidyl-1D-myo-inositol-5-phosphate [cytosol] + Pi [cytosol]. (No7), encoded by FIG4.
- 2.86074e-07 prot_Q8TCD5 [extracellular] + pmet_HMR_6591 [cytosol] => 1-phosphatidyl-1D-myo-inositol-5-phosphate [cytosol] + Pi [cytosol]. (No8), encoded by NT5C.
- 2.86074e-07 prot_Q9BX95 [extracellular] + pmet_HMR_6591 [cytosol] => 1-phosphatidyl-1D-myo-inositol-5-phosphate [cytosol] + Pi [cytosol]. (No9), encoded by SGPP1.
- 2.86074e-07 prot_Q05D32 [extracellular] + pmet_HMR_6591 [cytosol] => 1-phosphatidyl-1D-myo-inositol-5-phosphate [cytosol] + Pi [cytosol]. (No10), encoded by CTDSPL2.
- 2.86074e-07 prot_Q9Y217 [extracellular] + pmet_HMR_6591 [cytosol] => 1-phosphatidyl-1D-myo-inositol-5-phosphate [cytosol] + Pi [cytosol]. (No11), encoded by MTMR6.
- 2.86074e-07 prot_O75319 [extracellular] + pmet_HMR_6591 [cytosol] => 1-phosphatidyl-1D-myo-inositol-5-phosphate [cytosol] + Pi [cytosol]. (No12), encoded by DUSP11.
- 2.86074e-07 prot_A2A3K4 [extracellular] + pmet_HMR_6591 [cytosol] => 1-phosphatidyl-1D-myo-inositol-5-phosphate [cytosol] + Pi [cytosol]. (No13), encoded by PTPDC1.
- 2.86074e-07 prot_Q8NBV4 [extracellular] + pmet_HMR_6591 [cytosol] => 1-phosphatidyl-1D-myo-inositol-5-phosphate [cytosol] + Pi [cytosol]. (No14), encoded by PLPP7.
- 2.86074e-07 prot_Q8IWX5 [extracellular] + pmet_HMR_6591 [cytosol] => 1-phosphatidyl-1D-myo-inositol-5-phosphate [cytosol] + Pi [cytosol]. (No15), encoded by SGPP2.
- 2.86074e-07 prot_Q8NCE2 [extracellular] + pmet_HMR_6591 [cytosol] => 1-phosphatidyl-1D-myo-inositol-5-phosphate [cytosol] + Pi [cytosol]. (No16), encoded by MTMR14.
- 2.86074e-07 prot_O15357 [extracellular] + pmet_HMR_6591 [cytosol] => 1-phosphatidyl-1D-myo-inositol-5-phosphate [cytosol] + Pi [cytosol]. (No17), encoded by INPPL1.
- 0.000198413 prot_Q10713 [extracellular] + pmet_HMR_6591 [cytosol] => 1-phosphatidyl-1D-myo-inositol-5-phosphate [cytosol] + Pi [cytosol]. (No18), encoded by PMPCA.
- 1.71204e-05 prot_Q9Y2H2 [extracellular] + pmet_HMR_6591 [cytosol] => 1-phosphatidyl-1D-myo-inositol-5-phosphate [cytosol] + Pi [cytosol]. (No19), encoded by INPP5F.
- 2.86074e-07 prot_Q9NPB1 [extracellular] + pmet_HMR_6591 [cytosol] => 1-phosphatidyl-1D-myo-inositol-5-phosphate [cytosol] + Pi [cytosol]. (No20), encoded by NT5M.
- 2.86074e-07 prot_Q8IY26 [extracellular] + pmet_HMR_6591 [cytosol] => 1-phosphatidyl-1D-myo-inositol-5-phosphate [cytosol] + Pi [cytosol]. (No21), encoded by PLPP6.
- 2.86074e-07 prot_Q9NTJ5 [extracellular] + pmet_HMR_6591 [cytosol] => 1-phosphatidyl-1D-myo-inositol-5-phosphate [cytosol] + Pi [cytosol]. (No22), encoded by SACM1L.
- 2.86074e-07 prot_Q86V88 [extracellular] + pmet_HMR_6591 [cytosol] => 1-phosphatidyl-1D-myo-inositol-5-phosphate [cytosol] + Pi [cytosol]. (No23), encoded by MDP1.
- 0.000601055 prot_O14986 [extracellular] + pmet_HMR_6592 [cytosol] => ADP [cytosol] + phosphatidylinositol-3,4,5-trisphosphate [cytosol]. (No1), encoded by PIP5K1B.
- 0.000601055 prot_Q99755 [extracellular] + pmet_HMR_6592 [cytosol] => ADP [cytosol] + phosphatidylinositol-3,4,5-trisphosphate [cytosol]. (No2), encoded by PIP5K1A.
- 0.000601055 prot_Q5T9C9 [extracellular] + pmet_HMR_6592 [cytosol] => ADP [cytosol] + phosphatidylinositol-3,4,5-trisphosphate [cytosol]. (No3), encoded by PIP5KL1.
- 0.000601055 prot_O60331 [extracellular] + pmet_HMR_6592 [cytosol] => ADP [cytosol] + phosphatidylinositol-3,4,5-trisphosphate [cytosol]. (No4), encoded by PIP5K1C.
- 0.000601055 prot_O14986 [extracellular] + pmet_HMR_6595 [cytosol] => ADP [cytosol] + phosphatidylinositol-3,4,5-trisphosphate [cytosol]. (No1), encoded by PIP5K1B.
- 0.000601055 prot_Q99755 [extracellular] + pmet_HMR_6595 [cytosol] => ADP [cytosol] + phosphatidylinositol-3,4,5-trisphosphate [cytosol]. (No2), encoded by PIP5K1A.
- 0.000601055 prot_Q5T9C9 [extracellular] + pmet_HMR_6595 [cytosol] => ADP [cytosol] + phosphatidylinositol-3,4,5-trisphosphate [cytosol]. (No3), encoded by PIP5KL1.
- 0.000601055 prot_O60331 [extracellular] + pmet_HMR_6595 [cytosol] => ADP [cytosol] + phosphatidylinositol-3,4,5-trisphosphate [cytosol]. (No4), encoded by PIP5K1C.
- pmet_HMR_7652 [cytosol] + 0.00925926 prot_Q9UHH9 [extracellular] => 5-pp-inspP5 [cytosol] + ADP [cytosol]. (No1), encoded by IP6K2.
- pmet_HMR_7652 [cytosol] + 7.30994e-06 prot_O43314 [extracellular] => 5-pp-inspP5 [cytosol] + ADP [cytosol]. (No2), encoded by PPIP5K2.
- pmet_HMR_7652 [cytosol] + 0.00925926 prot_Q96PC2 [extracellular] => 5-pp-inspP5 [cytosol] + ADP [cytosol]. (No3), encoded by IP6K3.
- pmet_HMR_7652 [cytosol] + 7.30994e-06 prot_Q6PFW1 [extracellular] => 5-pp-inspP5 [cytosol] + ADP [cytosol]. (No4), encoded by PPIP5K1.
- pmet_HMR_7652 [cytosol] + 0.00925926 prot_Q92551 [extracellular] => 5-pp-inspP5 [cytosol] + ADP [cytosol]. (No5), encoded by IP6K1.
- 0.00925926 prot_Q9UHH9 [extracellular] + pmet_HMR_7654 [nucleus] => myo-inositol-hexakisphosphate [nucleus] + Pi [nucleus]. (No1), encoded by IP6K2.
- 7.30994e-06 prot_O43314 [extracellular] + pmet_HMR_7654 [nucleus] => myo-inositol-hexakisphosphate [nucleus] + Pi [nucleus]. (No2), encoded by PPIP5K2.
- 0.00925926 prot_Q96PC2 [extracellular] + pmet_HMR_7654 [nucleus] => myo-inositol-hexakisphosphate [nucleus] + Pi [nucleus]. (No3), encoded by IP6K3.
- 7.30994e-06 prot_Q6PFW1 [extracellular] + pmet_HMR_7654 [nucleus] => myo-inositol-hexakisphosphate [nucleus] + Pi [nucleus]. (No4), encoded by PPIP5K1.
- 0.00925926 prot_Q92551 [extracellular] + pmet_HMR_7654 [nucleus] => myo-inositol-hexakisphosphate [nucleus] + Pi [nucleus]. (No5), encoded by IP6K1.
- pmet_HMR_7655 [cytosol] + 0.000347222 prot_Q8NFP7 [extracellular] => myo-inositol-hexakisphosphate [cytosol] + Pi [cytosol]. (No1), encoded by NUDT10.
- pmet_HMR_7655 [cytosol] + 1.15741e-06 prot_Q9NZJ9 [extracellular] => myo-inositol-hexakisphosphate [cytosol] + Pi [cytosol]. (No2), encoded by NUDT4.
- pmet_HMR_7655 [cytosol] + 0.000347222 prot_Q96G61 [extracellular] => myo-inositol-hexakisphosphate [cytosol] + Pi [cytosol]. (No3), encoded by NUDT11.
- 7.30994e-06 prot_O43314 [extracellular] + pmet_HMR_7656 [cytosol] => 1D-myo-inositol-bisdiphosphate-tetrakisphosphate [cytosol] + ADP [cytosol]. (No1), encoded by PPIP5K2.
- 7.30994e-06 prot_Q6PFW1 [extracellular] + pmet_HMR_7656 [cytosol] => 1D-myo-inositol-bisdiphosphate-tetrakisphosphate [cytosol] + ADP [cytosol]. (No2), encoded by PPIP5K1.
- 0.000601055 prot_O14986 [extracellular] + pmet_HMR_8813 [cytosol] => 1-phosphatidyl-1D-myo-inositol-3,4-bisphosphate [cytosol] + ADP [cytosol]. (No1), encoded by PIP5K1B.
- 0.000601055 prot_Q99755 [extracellular] + pmet_HMR_8813 [cytosol] => 1-phosphatidyl-1D-myo-inositol-3,4-bisphosphate [cytosol] + ADP [cytosol]. (No2), encoded by PIP5K1A.
- 0.000601055 prot_Q5T9C9 [extracellular] + pmet_HMR_8813 [cytosol] => 1-phosphatidyl-1D-myo-inositol-3,4-bisphosphate [cytosol] + ADP [cytosol]. (No3), encoded by PIP5KL1.
- 0.000601055 prot_O60331 [extracellular] + pmet_HMR_8813 [cytosol] => 1-phosphatidyl-1D-myo-inositol-3,4-bisphosphate [cytosol] + ADP [cytosol]. (No4), encoded by PIP5K1C.
- 0.000601055 prot_O14986 [extracellular] + pmet_HMR_8815 [cytosol] => ADP [cytosol] + phosphatidylinositol-3,5-bisphosphate [cytosol]. (No1), encoded by PIP5K1B.
- 0.000601055 prot_Q99755 [extracellular] + pmet_HMR_8815 [cytosol] => ADP [cytosol] + phosphatidylinositol-3,5-bisphosphate [cytosol]. (No2), encoded by PIP5K1A.
- 0.000601055 prot_Q5T9C9 [extracellular] + pmet_HMR_8815 [cytosol] => ADP [cytosol] + phosphatidylinositol-3,5-bisphosphate [cytosol]. (No3), encoded by PIP5KL1.
- 0.000601055 prot_O60331 [extracellular] + pmet_HMR_8815 [cytosol] => ADP [cytosol] + phosphatidylinositol-3,5-bisphosphate [cytosol]. (No4), encoded by PIP5K1C.
- 3.20513e-07 prot_Q15147 [extracellular] + pmet_HMR_8822 [cytosol] => 1,2-diacylglycerol-LD-TAG pool [cytosol] + 1D-myo-inositol-1,4-bisphosphate [cytosol]. (No1), encoded by PLCB4.
- 3.20513e-07 prot_Q4KWH8 [extracellular] + pmet_HMR_8822 [cytosol] => 1,2-diacylglycerol-LD-TAG pool [cytosol] + 1D-myo-inositol-1,4-bisphosphate [cytosol]. (No2), encoded by PLCH1.
- 3.20513e-07 prot_Q9BRC7 [extracellular] + pmet_HMR_8822 [cytosol] => 1,2-diacylglycerol-LD-TAG pool [cytosol] + 1D-myo-inositol-1,4-bisphosphate [cytosol]. (No3), encoded by PLCD4.
- 3.20513e-07 prot_Q15111 [extracellular] + pmet_HMR_8822 [cytosol] => 1,2-diacylglycerol-LD-TAG pool [cytosol] + 1D-myo-inositol-1,4-bisphosphate [cytosol]. (No4), encoded by PLCL1.
- 3.20513e-07 prot_P19174 [extracellular] + pmet_HMR_8822 [cytosol] => 1,2-diacylglycerol-LD-TAG pool [cytosol] + 1D-myo-inositol-1,4-bisphosphate [cytosol]. (No5), encoded by PLCG1.
- 3.20513e-07 prot_Q00722 [extracellular] + pmet_HMR_8822 [cytosol] => 1,2-diacylglycerol-LD-TAG pool [cytosol] + 1D-myo-inositol-1,4-bisphosphate [cytosol]. (No6), encoded by PLCB2.
- 3.20513e-07 prot_Q9P212 [extracellular] + pmet_HMR_8822 [cytosol] => 1,2-diacylglycerol-LD-TAG pool [cytosol] + 1D-myo-inositol-1,4-bisphosphate [cytosol]. (No7), encoded by PLCE1.
- 3.20513e-07 prot_O75038 [extracellular] + pmet_HMR_8822 [cytosol] => 1,2-diacylglycerol-LD-TAG pool [cytosol] + 1D-myo-inositol-1,4-bisphosphate [cytosol]. (No8), encoded by PLCH2.
- 3.20513e-07 prot_Q01970 [extracellular] + pmet_HMR_8822 [cytosol] => 1,2-diacylglycerol-LD-TAG pool [cytosol] + 1D-myo-inositol-1,4-bisphosphate [cytosol]. (No9), encoded by PLCB3.
- 3.20513e-07 prot_Q9UPR0 [extracellular] + pmet_HMR_8822 [cytosol] => 1,2-diacylglycerol-LD-TAG pool [cytosol] + 1D-myo-inositol-1,4-bisphosphate [cytosol]. (No10), encoded by PLCL2.
- 3.20513e-07 prot_Q8N3E9 [extracellular] + pmet_HMR_8822 [cytosol] => 1,2-diacylglycerol-LD-TAG pool [cytosol] + 1D-myo-inositol-1,4-bisphosphate [cytosol]. (No11), encoded by PLCD3.
- 3.20513e-07 prot_Q9NQ66 [extracellular] + pmet_HMR_8822 [cytosol] => 1,2-diacylglycerol-LD-TAG pool [cytosol] + 1D-myo-inositol-1,4-bisphosphate [cytosol]. (No12), encoded by ENSG00000182621.
- 3.20513e-07 prot_P51178 [extracellular] + pmet_HMR_8822 [cytosol] => 1,2-diacylglycerol-LD-TAG pool [cytosol] + 1D-myo-inositol-1,4-bisphosphate [cytosol]. (No13), encoded by PLCD1.
- 3.20513e-07 prot_P16885 [extracellular] + pmet_HMR_8822 [cytosol] => 1,2-diacylglycerol-LD-TAG pool [cytosol] + 1D-myo-inositol-1,4-bisphosphate [cytosol]. (No14), encoded by ENSG00000197943.
- 3.20513e-07 prot_Q15147 [extracellular] + pmet_HMR_8832 [cytosol] => 1,2-diacylglycerol-LD-TAG pool [cytosol] + inositol-1-phosphate [cytosol]. (No1), encoded by PLCB4.
- 3.20513e-07 prot_Q4KWH8 [extracellular] + pmet_HMR_8832 [cytosol] => 1,2-diacylglycerol-LD-TAG pool [cytosol] + inositol-1-phosphate [cytosol]. (No2), encoded by PLCH1.
- 3.20513e-07 prot_Q9BRC7 [extracellular] + pmet_HMR_8832 [cytosol] => 1,2-diacylglycerol-LD-TAG pool [cytosol] + inositol-1-phosphate [cytosol]. (No3), encoded by PLCD4.
- 3.20513e-07 prot_Q15111 [extracellular] + pmet_HMR_8832 [cytosol] => 1,2-diacylglycerol-LD-TAG pool [cytosol] + inositol-1-phosphate [cytosol]. (No4), encoded by PLCL1.
- 3.20513e-07 prot_P19174 [extracellular] + pmet_HMR_8832 [cytosol] => 1,2-diacylglycerol-LD-TAG pool [cytosol] + inositol-1-phosphate [cytosol]. (No5), encoded by PLCG1.
- 3.20513e-07 prot_Q00722 [extracellular] + pmet_HMR_8832 [cytosol] => 1,2-diacylglycerol-LD-TAG pool [cytosol] + inositol-1-phosphate [cytosol]. (No6), encoded by PLCB2.
- 3.20513e-07 prot_Q9P212 [extracellular] + pmet_HMR_8832 [cytosol] => 1,2-diacylglycerol-LD-TAG pool [cytosol] + inositol-1-phosphate [cytosol]. (No7), encoded by PLCE1.
- 3.20513e-07 prot_O75038 [extracellular] + pmet_HMR_8832 [cytosol] => 1,2-diacylglycerol-LD-TAG pool [cytosol] + inositol-1-phosphate [cytosol]. (No8), encoded by PLCH2.
- 3.20513e-07 prot_Q01970 [extracellular] + pmet_HMR_8832 [cytosol] => 1,2-diacylglycerol-LD-TAG pool [cytosol] + inositol-1-phosphate [cytosol]. (No9), encoded by PLCB3.
- 3.20513e-07 prot_Q9UPR0 [extracellular] + pmet_HMR_8832 [cytosol] => 1,2-diacylglycerol-LD-TAG pool [cytosol] + inositol-1-phosphate [cytosol]. (No10), encoded by PLCL2.
- 3.20513e-07 prot_Q8N3E9 [extracellular] + pmet_HMR_8832 [cytosol] => 1,2-diacylglycerol-LD-TAG pool [cytosol] + inositol-1-phosphate [cytosol]. (No11), encoded by PLCD3.
- 3.20513e-07 prot_Q9NQ66 [extracellular] + pmet_HMR_8832 [cytosol] => 1,2-diacylglycerol-LD-TAG pool [cytosol] + inositol-1-phosphate [cytosol]. (No12), encoded by ENSG00000182621.
- 3.20513e-07 prot_P51178 [extracellular] + pmet_HMR_8832 [cytosol] => 1,2-diacylglycerol-LD-TAG pool [cytosol] + inositol-1-phosphate [cytosol]. (No13), encoded by PLCD1.
- 3.20513e-07 prot_P16885 [extracellular] + pmet_HMR_8832 [cytosol] => 1,2-diacylglycerol-LD-TAG pool [cytosol] + inositol-1-phosphate [cytosol]. (No14), encoded by ENSG00000197943.
- 0.00925926 prot_Q9UHH9 [extracellular] + pmet_HMR_8835 [cytosol] => 1D-myo-inositol-1,3,4,5,6-pentakisphosphate [cytosol] + Pi [cytosol] + PPi [cytosol]. (No1), encoded by IP6K2.
- 7.30994e-06 prot_O43314 [extracellular] + pmet_HMR_8835 [cytosol] => 1D-myo-inositol-1,3,4,5,6-pentakisphosphate [cytosol] + Pi [cytosol] + PPi [cytosol]. (No2), encoded by PPIP5K2.
- 0.00925926 prot_Q96PC2 [extracellular] + pmet_HMR_8835 [cytosol] => 1D-myo-inositol-1,3,4,5,6-pentakisphosphate [cytosol] + Pi [cytosol] + PPi [cytosol]. (No3), encoded by IP6K3.
- 7.30994e-06 prot_Q6PFW1 [extracellular] + pmet_HMR_8835 [cytosol] => 1D-myo-inositol-1,3,4,5,6-pentakisphosphate [cytosol] + Pi [cytosol] + PPi [cytosol]. (No4), encoded by PPIP5K1.
- 0.00925926 prot_Q92551 [extracellular] + pmet_HMR_8835 [cytosol] => 1D-myo-inositol-1,3,4,5,6-pentakisphosphate [cytosol] + Pi [cytosol] + PPi [cytosol]. (No5), encoded by IP6K1.
- 0.00925926 prot_Q9UHH9 [extracellular] + pmet_HMR_8836 [nucleus] => 1D-myo-inositol-1,3,4,5,6-pentakisphosphate [nucleus] + Pi [nucleus] + PPi [nucleus]. (No1), encoded by IP6K2.
- 7.30994e-06 prot_O43314 [extracellular] + pmet_HMR_8836 [nucleus] => 1D-myo-inositol-1,3,4,5,6-pentakisphosphate [nucleus] + Pi [nucleus] + PPi [nucleus]. (No2), encoded by PPIP5K2.
- 0.00925926 prot_Q96PC2 [extracellular] + pmet_HMR_8836 [nucleus] => 1D-myo-inositol-1,3,4,5,6-pentakisphosphate [nucleus] + Pi [nucleus] + PPi [nucleus]. (No3), encoded by IP6K3.
- 7.30994e-06 prot_Q6PFW1 [extracellular] + pmet_HMR_8836 [nucleus] => 1D-myo-inositol-1,3,4,5,6-pentakisphosphate [nucleus] + Pi [nucleus] + PPi [nucleus]. (No4), encoded by PPIP5K1.
- 0.00925926 prot_Q92551 [extracellular] + pmet_HMR_8836 [nucleus] => 1D-myo-inositol-1,3,4,5,6-pentakisphosphate [nucleus] + Pi [nucleus] + PPi [nucleus]. (No5), encoded by IP6K1.
- 4.83933e-07 prot_P09622 [extracellular] + pmet_HMR_3923 [mitochondria] => 5,10-methylene-THF [mitochondria] + CO2 [mitochondria] + H+ [mitochondria] + NADH [mitochondria] + NH3 [mitochondria]. (No1), encoded by DLD.
- 4.83933e-07 prot_P23434 [extracellular] + pmet_HMR_3923 [mitochondria] => 5,10-methylene-THF [mitochondria] + CO2 [mitochondria] + H+ [mitochondria] + NADH [mitochondria] + NH3 [mitochondria]. (No2), encoded by GCSH.
- 1.32908e-05 prot_P48728 [extracellular] + pmet_HMR_3923 [mitochondria] => 5,10-methylene-THF [mitochondria] + CO2 [mitochondria] + H+ [mitochondria] + NADH [mitochondria] + NH3 [mitochondria]. (No3), encoded by AMT.
- 4.56871e-05 prot_P23378 [extracellular] + pmet_HMR_3923 [mitochondria] => 5,10-methylene-THF [mitochondria] + CO2 [mitochondria] + H+ [mitochondria] + NADH [mitochondria] + NH3 [mitochondria]. (No4), encoded by GLDC.
- pmet_HMR_4332 [cytosol] + 5.44662e-06 prot_Q86XF0 [extracellular] => NAD+ [cytosol] + THF [cytosol]. (No1), encoded by DHFR2.
- pmet_HMR_4332 [cytosol] + 5.44662e-06 prot_P00374 [extracellular] => NAD+ [cytosol] + THF [cytosol]. (No2), encoded by DHFR.
- 5.44662e-06 prot_Q86XF0 [extracellular] + pmet_HMR_4333 [cytosol] => NADP+ [cytosol] + THF [cytosol]. (No1), encoded by DHFR2.
- 5.44662e-06 prot_P00374 [extracellular] + pmet_HMR_4333 [cytosol] => NADP+ [cytosol] + THF [cytosol]. (No2), encoded by DHFR.
- 5.44662e-06 prot_Q86XF0 [extracellular] + pmet_HMR_4335 [mitochondria] => NADP+ [mitochondria] + THF [mitochondria]. (No1), encoded by DHFR2.
- 5.44662e-06 prot_P00374 [extracellular] + pmet_HMR_4335 [mitochondria] => NADP+ [mitochondria] + THF [mitochondria]. (No2), encoded by DHFR.
- pmet_HMR_4336 [cytosol] + 0.000277778 prot_Q3SY69 [extracellular] => CO2 [cytosol] + H+ [cytosol] + NADPH [cytosol] + THF [cytosol]. (No1), encoded by ALDH1L2.
- pmet_HMR_4336 [cytosol] + 0.000277778 prot_O75891 [extracellular] => CO2 [cytosol] + H+ [cytosol] + NADPH [cytosol] + THF [cytosol]. (No2), encoded by ALDH1L1.
- pmet_HMR_4340 [mitochondria] + 2.07297e-06 prot_P13995 [extracellular] => 10-formyl-THF [mitochondria] + ADP [mitochondria] + Pi [mitochondria]. (No1), encoded by MTHFD2.
- pmet_HMR_4340 [mitochondria] + 4.56871e-05 prot_Q6UB35 [extracellular] => 10-formyl-THF [mitochondria] + ADP [mitochondria] + Pi [mitochondria]. (No2), encoded by MTHFD1L.
- pmet_HMR_4340 [mitochondria] + 2.07297e-06 prot_Q9H903 [extracellular] => 10-formyl-THF [mitochondria] + ADP [mitochondria] + Pi [mitochondria]. (No3), encoded by MTHFD2L.
- 2.07297e-06 prot_P13995 [extracellular] + pmet_HMR_4440 [mitochondria] => 5,10-methylene-THF [mitochondria] + NAD+ [mitochondria]. (No1), encoded by MTHFD2.
- pmet_HMR_4440 [mitochondria] + 2.07297e-06 prot_Q8WWY3 [extracellular] => 5,10-methylene-THF [mitochondria] + NAD+ [mitochondria]. (No2), encoded by PRPF31.
- 2.07297e-06 prot_Q9H903 [extracellular] + pmet_HMR_4440 [mitochondria] => 5,10-methylene-THF [mitochondria] + NAD+ [mitochondria]. (No3), encoded by MTHFD2L.
- 2.07297e-06 prot_P13995 [extracellular] + pmet_HMR_4505 [mitochondria] => 5,10-methenyl-THF [mitochondria] + H2O [mitochondria]. (No1), encoded by MTHFD2.
- 1.73611e-05 prot_Q6UB35 [extracellular] + pmet_HMR_4505 [mitochondria] => 5,10-methenyl-THF [mitochondria] + H2O [mitochondria]. (No2), encoded by MTHFD1L.
- 2.07297e-06 prot_Q9H903 [extracellular] + pmet_HMR_4505 [mitochondria] => 5,10-methenyl-THF [mitochondria] + H2O [mitochondria]. (No3), encoded by MTHFD2L.
- 0.000257202 prot_Q86XF0 [extracellular] + pmet_HMR_4654 [cytosol] => dihydrofolate [cytosol] + NAD+ [cytosol]. (No1), encoded by DHFR2.
- 0.000257202 prot_P00374 [extracellular] + pmet_HMR_4654 [cytosol] => dihydrofolate [cytosol] + NAD+ [cytosol]. (No2), encoded by DHFR.
- 5.44662e-06 prot_Q86XF0 [extracellular] + pmet_HMR_4655 [cytosol] => dihydrofolate [cytosol] + NADP+ [cytosol]. (No1), encoded by DHFR2.
- 5.44662e-06 prot_P00374 [extracellular] + pmet_HMR_4655 [cytosol] => dihydrofolate [cytosol] + NADP+ [cytosol]. (No2), encoded by DHFR.
- 5.44662e-06 prot_Q86XF0 [extracellular] + pmet_HMR_4656 [mitochondria] => dihydrofolate [mitochondria] + NADP+ [mitochondria]. (No1), encoded by DHFR2.
- 5.44662e-06 prot_P00374 [extracellular] + pmet_HMR_4656 [mitochondria] => dihydrofolate [mitochondria] + NADP+ [mitochondria]. (No2), encoded by DHFR.
- 0.000277778 prot_Q3SY69 [extracellular] + pmet_HMR_8758 [cytosol] => CO2 [cytosol] + H+ [cytosol] + NADH [cytosol]. (No1), encoded by ALDH1L2.
- 0.000277778 prot_O75891 [extracellular] + pmet_HMR_8758 [cytosol] => CO2 [cytosol] + H+ [cytosol] + NADH [cytosol]. (No2), encoded by ALDH1L1.
- pmet_HMR_4539 [cytosol] + 1.15741e-05 prot_Q9H0N5 [extracellular] => H2O [cytosol] + O2-4a-cyclic-tetrahydrobiopterin [cytosol]. (No1), encoded by PCBD2.
- pmet_HMR_4539 [cytosol] + 1.15741e-05 prot_P61457 [extracellular] => H2O [cytosol] + O2-4a-cyclic-tetrahydrobiopterin [cytosol]. (No2), encoded by PCBD1.
- 1.15741e-05 prot_Q9H0N5 [extracellular] + pmet_HMR_4540 [nucleus] => H2O [nucleus] + O2-4a-cyclic-tetrahydrobiopterin [nucleus]. (No1), encoded by PCBD2.
- 1.15741e-05 prot_P61457 [extracellular] + pmet_HMR_4540 [nucleus] => H2O [nucleus] + O2-4a-cyclic-tetrahydrobiopterin [nucleus]. (No2), encoded by PCBD1.
- 1.15741e-05 prot_Q9H0N5 [extracellular] + pmet_HMR_4541 [cytosol] => quinonoid dihydrobiopterin [cytosol]. (No1), encoded by PCBD2.
- 1.15741e-05 prot_P61457 [extracellular] + pmet_HMR_4541 [cytosol] => quinonoid dihydrobiopterin [cytosol]. (No2), encoded by PCBD1.
- 1.15741e-05 prot_Q9H0N5 [extracellular] + pmet_HMR_4542 [nucleus] => quinonoid dihydrobiopterin [nucleus]. (No1), encoded by PCBD2.
- 1.15741e-05 prot_P61457 [extracellular] + pmet_HMR_4542 [nucleus] => quinonoid dihydrobiopterin [nucleus]. (No2), encoded by PCBD1.
- 1.15741e-05 prot_Q9H0N5 [extracellular] + pmet_HMR_4543 [cytosol] => H2O [cytosol] + quinonoid dihydrobiopterin [cytosol]. (No1), encoded by PCBD2.
- 1.15741e-05 prot_P61457 [extracellular] + pmet_HMR_4543 [cytosol] => H2O [cytosol] + quinonoid dihydrobiopterin [cytosol]. (No2), encoded by PCBD1.
- 1.15741e-05 prot_Q9H0N5 [extracellular] + pmet_HMR_4544 [nucleus] => H2O [nucleus] + quinonoid dihydrobiopterin [nucleus]. (No1), encoded by PCBD2.
- 1.15741e-05 prot_P61457 [extracellular] + pmet_HMR_4544 [nucleus] => H2O [nucleus] + quinonoid dihydrobiopterin [nucleus]. (No2), encoded by PCBD1.
- 2.86074e-07 prot_P05186 [extracellular] + pmet_HMR_4816 [cytosol] => dihydroneopterin [cytosol] + 3 Pi [cytosol]. (No1), encoded by ALPL.
- 2.86074e-07 prot_P05187 [extracellular] + pmet_HMR_4816 [cytosol] => dihydroneopterin [cytosol] + 3 Pi [cytosol]. (No2), encoded by ALPP.
- 2.86074e-07 prot_P10696 [extracellular] + pmet_HMR_4816 [cytosol] => dihydroneopterin [cytosol] + 3 Pi [cytosol]. (No3), encoded by ALPG.
- 2.86074e-07 prot_P09923 [extracellular] + pmet_HMR_4816 [cytosol] => dihydroneopterin [cytosol] + 3 Pi [cytosol]. (No4), encoded by ALPI.
- 1.15741e-05 prot_Q9H0N5 [extracellular] + pmet_HMR_8538 [cytosol] => dihydrobiopterin [cytosol] + H2O [cytosol]. (No1), encoded by PCBD2.
- 1.15741e-05 prot_P61457 [extracellular] + pmet_HMR_8538 [cytosol] => dihydrobiopterin [cytosol] + H2O [cytosol]. (No2), encoded by PCBD1.
- 7.93651e-05 prot_P51648 [extracellular] + pmet_HMR_8349 [cytosol] => D-glucarate [cytosol] + H+ [cytosol] + NADH [cytosol]. (No1), encoded by ALDH3A2.
- 7.93651e-05 prot_P05091 [extracellular] + pmet_HMR_8349 [cytosol] => D-glucarate [cytosol] + H+ [cytosol] + NADH [cytosol]. (No2), encoded by ALDH2.
- 7.93651e-05 prot_P30837 [extracellular] + pmet_HMR_8349 [cytosol] => D-glucarate [cytosol] + H+ [cytosol] + NADH [cytosol]. (No3), encoded by ALDH1B1.
- 7.93651e-05 prot_P49189 [extracellular] + pmet_HMR_8349 [cytosol] => D-glucarate [cytosol] + H+ [cytosol] + NADH [cytosol]. (No4), encoded by ALDH9A1.
- 7.93651e-05 prot_P49419 [extracellular] + pmet_HMR_8349 [cytosol] => D-glucarate [cytosol] + H+ [cytosol] + NADH [cytosol]. (No5), encoded by ALDH7A1.
- 0.000301932 prot_P13196 [extracellular] + pmet_HMR_4657 [mitochondria] => 5-aminolevulinate [mitochondria] + CO2 [mitochondria]. (No1), encoded by ALAS1.
- 0.000301932 prot_P22557 [extracellular] + pmet_HMR_4657 [mitochondria] => 5-aminolevulinate [mitochondria] + CO2 [mitochondria]. (No2), encoded by ALAS2.
- 0.000301932 prot_Q9UBL6 [extracellular] + pmet_HMR_4657 [mitochondria] => 5-aminolevulinate [mitochondria] + CO2 [mitochondria]. (No3), encoded by CPNE7.
- pmet_HMR_4763 [cytosol] + 0.00647689 prot_P09601 [extracellular] => biliverdin [cytosol] + CO [cytosol] + FAD [cytosol] + Fe3+ [cytosol] + globin [cytosol] + 3 H2O [cytosol]. (No1), encoded by HMOX1.
- pmet_HMR_4763 [cytosol] + 0.00647689 prot_P30519 [extracellular] => biliverdin [cytosol] + CO [cytosol] + FAD [cytosol] + Fe3+ [cytosol] + globin [cytosol] + 3 H2O [cytosol]. (No2), encoded by HMOX2.
- pmet_HMR_4764 [cytosol] + 2.93015e-06 prot_P30043 [extracellular] => bilirubin [cytosol] + NAD+ [cytosol]. (No1), encoded by BLVRB.
- pmet_HMR_4764 [cytosol] + 2.93015e-06 prot_P53004 [extracellular] => bilirubin [cytosol] + NAD+ [cytosol]. (No2), encoded by BLVRA.
- 2.93015e-06 prot_P30043 [extracellular] + pmet_HMR_8634 [cytosol] => bilirubin [cytosol] + NADP+ [cytosol]. (No1), encoded by BLVRB.
- 2.93015e-06 prot_P53004 [extracellular] + pmet_HMR_8634 [cytosol] => bilirubin [cytosol] + NADP+ [cytosol]. (No2), encoded by BLVRA.